Nicotinate and nicotinamide metabolism in Lysinibacillus sphaericus (strain C3-41)
Subsystem of Path2Models BMID000000141813, a genome-scale metabolic model of Lysinibacillus sphaericus (strain C3-41). It holds 20 reactions and 25 genes.
The model assigns no subsystems; reactions are grouped by the KEGG pathway of their KEGG reaction, so a group may be only a fragment of its pathway. Arrows are two-way because the pipeline did not curate directions.

- H(+) + hydrogen peroxide + Iminoaspartate ⇌ dioxygen + L-aspartate(1-) in the intracellular. L-aspartate:oxygen oxidoreductase (EC 1.4.3.16), encoded by Bsph_4289 or MetaCyc_GJEL_4279_MONOMER. KEGG R00481.
- H(+) + H(+) + Iminoaspartate + NADPH ⇌ L-aspartate(1-) + NADP(+) in the intracellular. L-aspartate:NADP+ oxidoreductase (deaminating) (EC 1.4.1.21), encoded by Bsph_4289. KEGG R07407.
- H(+) + H(+) + NADH(2-) + Iminoaspartate ⇌ L-aspartate(1-) + NAD(+) in the intracellular. L-aspartate:NAD+ oxidoreductase (deaminating) (EC 1.4.1.21), encoded by Bsph_4289. KEGG R07410.
- H(+) + diphosphate(3-) + AMP + NAD(+) ⇌ NH4(+) + ATP + deamido-NAD(2-) in the intracellular. deamido-NAD+:ammonia ligase (AMP-forming) (EC 6.3.1.5, 6.3.5.1), encoded by Bsph_0188 or MetaCyc_GJEL_202_MONOMER. KEGG R00189.
- H(+) + nicotinate beta-D-ribonucleotide + ATP ⇌ diphosphate(3-) + deamido-NAD(2-) in the intracellular. ATP:nicotinamide-nucleotide adenylyltransferase (EC 2.7.7.1, 2.7.7.18), encoded by Bsph_0724 or Bsph_3849 or MetaCyc_GJEL_753_MONOMER or MetaCyc_GJEL_3827_MONOMER. KEGG R03005.
- H2O + ATP + deamido-NAD(2-) + L-glutamine zwitterion ⇌ H(+) + diphosphate(3-) + AMP + NAD(+) + L-glutamate in the intracellular. Deamido-NAD+:L-glutamine amido-ligase (AMP-forming) (EC 6.3.1.5, 6.3.5.1), encoded by Bsph_0188 or MetaCyc_GJEL_202_MONOMER. KEGG R00257.
- H(+) + ATP + beta-nicotinamide D-ribonucleotide ⇌ diphosphate(3-) + NAD(+) in the intracellular. ATP:nicotinamide-nucleotide adenylyltransferase (EC 2.7.7.1, 2.7.7.18), encoded by Bsph_0724 or Bsph_3849. KEGG R00137.
- H(+) + NADP(+) + ADP ⇌ ATP + NAD(+) in the intracellular. ATP:NAD+ 2'-phosphotransferase (EC 2.7.1.23), encoded by Bsph_1227 or MetaCyc_GJEL_1273_MONOMER. KEGG R00104.
- NADPH + NAD(+) ⇌ NADH(2-) + NADP(+) in the intracellular. NADPH:NAD+ oxidoreductase (EC 1.6.1.1, 1.6.1.2), encoded by Bsph_1227. KEGG R00112.
- H2O + NADP(+) ⇌ NAD(+) + phosphate in the intracellular. NADP+ 2'-phosphohydrolase (EC 3.1.3.-), no gene assigned. KEGG R00118.
- H2O + NAD(+) ⇌ 2 H(+) + AMP + beta-nicotinamide D-ribonucleotide in the intracellular. NAD+ phosphohydrolase (EC 3.6.1.22, 3.6.1.9, 6.5.1.2), encoded by MetaCyc_GJEL_2025_MONOMER. KEGG R00103.
- H2O + beta-nicotinamide D-ribonucleotide ⇌ beta-nicotinamide D-riboside + phosphate in the intracellular. Nicotinamide ribonucleotide phosphohydrolase (EC 3.1.3.5), encoded by Bsph_1990 or MetaCyc_GJEL_2025_MONOMER or MetaCyc_GJEL_3347_MONOMER. KEGG R02323.
- H(+) + nicotinamide + beta-D-ribose ⇌ beta-nicotinamide D-riboside + H2O in the intracellular. N-ribosylnicotinamide ribohydrolase (EC 3.2.2.1, 3.2.2.3), encoded by Bsph_2870. KEGG R01273.
- H(+) + nicotinamide + alpha-D-ribose 1-phosphate(2-) ⇌ beta-nicotinamide D-riboside + phosphate in the intracellular. N-Ribosylnicotinamide:orthophosphate ribosyltransferase (EC 2.4.2.1), encoded by Bsph_2736 or Bsph_2737. KEGG R02294.
- 2 H(+) + 5-phosphoribosyl diphosphate + quinolinate(2-) ⇌ diphosphate(3-) + CO(2) + nicotinate beta-D-ribonucleotide in the intracellular. Nicotinate-nucleotide:pyrophosphate phosphoribosyltransferase (carboxylating) (EC 2.4.2.19), encoded by Bsph_4290 or MetaCyc_GJEL_4280_MONOMER. KEGG R03348.
- nicotinate beta-D-ribonucleotide + H2O ⇌ beta-D-ribosylnicotinate + phosphate in the intracellular. Nicotinate D-ribonucleotide phosphohydrolase (EC 3.1.3.5), encoded by Bsph_1990. KEGG R03346.
- H(+) + nicotinate + alpha-D-ribose 1-phosphate(2-) ⇌ beta-D-ribosylnicotinate + phosphate in the intracellular. Nicotinate D-ribonucleoside:orthophosphate ribosyltransferase (EC 2.4.2.1), encoded by Bsph_2736 or Bsph_2737. KEGG R02295.
- H(+) + nicotinate + 5-phosphoribosyl diphosphate ⇌ diphosphate(3-) + nicotinate beta-D-ribonucleotide in the intracellular. Nicotinate D-ribonucleotide:diphosphate phosphoribosyltransferase (EC 2.4.2.11), encoded by Bsph_0187 or Bsph_0723 or MetaCyc_GJEL_752_MONOMER or MetaCyc_GJEL_201_MONOMER. KEGG R01724.
- H2O + nicotinamide ⇌ NH4(+) + nicotinate in the intracellular. Nicotinamide amidohydrolase (EC 3.5.1.19), encoded by MetaCyc_GJEL_751_MONOMER. KEGG R01268.
- Iminoaspartate + glycerone phosphate ⇌ 2 H2O + quinolinate(2-) + phosphate in the intracellular. glycerone phosphate:iminosuccinate alkyltransferase (cyclizing) (EC 2.5.1.72), encoded by Bsph_4291 or MetaCyc_GJEL_4281_MONOMER. KEGG R04292.